A KEGG organism pathway
Organism: Xanthomonas citri pv. citri MN11 (Prokaryotes > Bacteria > other Gammaproteobacteria > Xanthomonas)
Genes are placed on KEGG's reference pathway by orthology. The organism may not use every step.

Interactions and regulation (reference wiring, genes placed by orthology)
- J163_00993 [MMAB] activates Cob(II)alamin by binding.

Genes
- J163_00993: ATP:cob(I)alamin adenosyltransferase [K00798; EC 2.5.1.17]
- J163_01708: methionine synthase (B12-dependent) [K00548; EC 2.1.1.13]
- J163_01709: methionine synthase (B12-dependent) [K00548; EC 2.1.1.13]

Name of this pathway: Cobalamin transport and metabolism - Xanthomonas citri pv. citri MN11
KEGG pathway xcr04980
Class: Organismal Systems > Digestive system
